Cardiolipin Biosynthesis CL(22:6(4Z,7Z,10Z,13Z,16Z,19Z)/16:1(9Z)/14:0/18:4(6Z,9Z,12Z,15Z)) (SMP0317165)

Organism: Mus musculus
Category: Metabolite Pathway / Metabolic

Description:
Cardiolipin (CL) is an important component of the inner mitochondrial membrane where it constitutes about 20% of the total lipid composition. It is essential for the optimal function of numerous enzymes that are involved in mitochondrial energy metabolism (Wikipedia). Cardiolipin biosynthesis occurs mainly in the mitochondria, but there also exists an alternative synthesis route for CDP-diacylglycerol that takes place in the endoplasmic reticulum. This second route may supplement this pathway. All membrane-localized enzymes are coloured dark green in the image. First, dihydroxyacetone phosphate (or glycerone phosphate) from glycolysis is used by the cytosolic enzyme glycerol-3-phosphate dehydrogenase [NAD(+)] to synthesize sn-glycerol 3-phosphate. Second, the mitochondrial outer membrane enzyme glycerol-3-phosphate acyltransferase esterifies an acyl-group to the sn-1 position of sn-glycerol 3-phosphate to form 1-acyl-sn-glycerol 3-phosphate (lysophosphatidic acid or LPA). Third, the enzyme 1-acyl-sn-glycerol-3-phosphate acyltransferase converts LPA into phosphatidic acid (PA or 1,2-diacyl-sn-glycerol 3-phosphate) by esterifying an acyl-group to the sn-2 position of the glycerol backbone. PA is then transferred to the inner mitochondrial membrane to continue cardiolipin synthesis. Fourth, magnesium-dependent phosphatidate cytidylyltransferase catalyzes the conversion of PA into CDP-diacylglycerol. Fifth, CDP-diacylglycerol--glycerol-3-phosphate 3-phosphatidyltransferase synthesizes phosphatidylglycerophosphate (PGP). Sixth, phosphatidylglycerophosphatase and protein-tyrosine phosphatase dephosphorylates PGP to form phosphatidylglycerol (PG). Last, cardiolipin synthase catalyzes the synthesis of cardiolipin by transferring a phosphatidyl group from a second CDP-diacylglycerol to PG. It requires a divalent metal cation cofactor.

References:
PMID 3027100, PMID 3755721, PMID 3015943, PMID 1721057, PMID 16682971, PMID 16141072